# Degradation of aromatic compounds - Thermococcus sp. 2319x1
KEGG pathway thv01220
Organism: Thermococcus sp. 2319x1 (Prokaryotes > Archaea > Methanobacteriota > Thermococcus)
The steps and any description are KEGG's general ones. This genome's genes are matched to them by orthology.
Class: Pathway map

Reactions:
* 2-Hydroxymuconate <=> gamma-Oxalocrotonate (R03966, EC 5.3.2.6). Catalysed by 4-oxalocrotonate tautomerase: ADU37_CDS18350.
* 2-Hydroxy-5-methyl-cis,cis-muconate <=> 2-Oxo-5-methyl-cis-muconate (R05389, EC 5.3.2.6). Catalysed by 4-oxalocrotonate tautomerase: ADU37_CDS18350.
* Phenol => 4-Hydroxybenzoate. 4-Hydroxybenzoate <=> Phenol + CO2 (R01238, EC 4.1.1.61). Catalysed by flavin prenyltransferase: ADU37_CDS04450.
